Cardiolipin Biosynthesis CL(i-12:0/i-18:0/i-21:0/a-21:0)[rac] (SMP0523194)

Organism: Mus musculus
Category: Metabolite Pathway / Metabolic

Summary
Cardiolipin (CL) is an important component of the inner mitochondrial membrane where it constitutes about 20% of the total lipid composition. It is essential for the optimal function of numerous enzymes that are involved in mitochondrial energy metabolism (Wikipedia). Cardiolipin biosynthesis occurs mainly in the mitochondria, but there also exists an alternative synthesis route for CDP-diacylglycerol that takes place in the endoplasmic reticulum. This second route may supplement this pathway. All membrane-localized enzymes are coloured dark green in the image. First, dihydroxyacetone phosphate (or glycerone phosphate) from glycolysis is used by the cytosolic enzyme glycerol-3-phosphate dehydrogenase [NAD(+)] to synthesize sn-glycerol 3-phosphate. Second, the mitochondrial outer membrane enzyme glycerol-3-phosphate acyltransferase esterifies an acyl-group to the sn-1 position of sn-glycerol 3-phosphate to form 1-acyl-sn-glycerol 3-phosphate (lysophosphatidic acid or LPA). Third, the enzyme 1-acyl-sn-glycerol-3-phosphate acyltransferase converts LPA into phosphatidic acid (PA or 1,2-diacyl-sn-glycerol 3-phosphate) by esterifying an acyl-group to the sn-2 position of the glycerol backbone. PA is then transferred to the inner mitochondrial membrane to continue cardiolipin synthesis. Fourth, magnesium-dependent phosphatidate cytidylyltransferase catalyzes the conversion of PA into CDP-diacylglycerol. Fifth, CDP-diacylglycerol--glycerol-3-phosphate 3-phosphatidyltransferase synthesizes phosphatidylglycerophosphate (PGP). Sixth, phosphatidylglycerophosphatase and protein-tyrosine phosphatase dephosphorylates PGP to form phosphatidylglycerol (PG). Last, cardiolipin synthase catalyzes the synthesis of cardiolipin by transferring a phosphatidyl group from a second CDP-diacylglycerol to PG. It requires a divalent metal cation cofactor.

Reactions among these elements
1. Dihydroxyacetone phosphate + NADH => Glycerol 3-phosphate + NAD; catalyst: Glycerol-3-phosphate dehydrogenase [NAD(+)], cytoplasmic (Gpd1)
2. Isododecanoyl-CoA + Glycerol 3-phosphate => Coenzyme A + LysoPA(i-12:0/0:0); catalyst: Glycerol-3-phosphate acyltransferase
3. LysoPA(i-12:0/0:0) + Isooctadecanoyl-CoA => PA(i-12:0/i-18:0) + Coenzyme A; catalyst: 1-Acyl-sn-glycerol-3-phosphate acyltransferase epsilon
4. Cytidine triphosphate + PA(i-12:0/i-18:0) => Pyrophosphate + CDP-DG(i-12:0/i-18:0); catalyst: Phosphatidate cytidylyltransferase 2
5. CDP-DG(i-12:0/i-18:0) + Glycerol 3-phosphate => PGP(i-12:0/i-18:0) + Cytidine monophosphate; catalyst: CDP-diacylglycerol--glycerol-3-phosphate 3-phosphatidyltransferase, mitochondrial

Proteins
Glycerol-3-phosphate dehydrogenase [NAD(+)], cytoplasmic (Gpd1, P13707); 1-Acyl-sn-glycerol-3-phosphate acyltransferase epsilon (Agpat5, Q9D1E8); Phosphatidate cytidylyltransferase 2 (Cds2, Q99L43); CDP-diacylglycerol--glycerol-3-phosphate 3-phosphatidyltransferase, mitochondrial (Pgs1, Q8BHF7); Phosphatidylglycerophosphatase and protein-tyrosine phosphatase 1 (Ptpmt1, Q66GT5)

Metabolites
CDP-DG(i-12:0/i-18:0); CDP-DG(i-21:0/a-21:0); Cytidine monophosphate; Cytidine triphosphate; Dihydroxyacetone phosphate; Glycerol 3-phosphate; Isododecanoyl-CoA; Isooctadecanoyl-CoA; LysoPA(i-12:0/0:0); NAD; NADH; PA(i-12:0/i-18:0); PG(16:0/16:0); PGP(i-12:0/i-18:0)

References
PMID 3027100, PMID 3755721, PMID 3015943, PMID 1721057, PMID 16682971, PMID 16141072